195.3313 (emmamglass/PATHGENN): Sulfur metabolism
Organism: Campylobacter coli
8 reactions and 10 genes.
The model file names no subsystems; reactions are grouped by the subsystem or pathway that their identifiers have in BiGG, VMH, KEGG or MetaCyc, so a group may be only a fragment of its pathway.
The model names genes by KEGG entries, such as ccq:N149_1633. These are probably homologs, not this organism's own genes.

1. 3'-Phospho-5'-Adenylyl Sulfate 3'-Phosphohydrolase (rxn33222_c), EC 3.1.3.7
   3-phosphoadenylylsulfate + H2O => APS + Phosphate  (cytosol)
   Genes: ccq:N149_1633 or bcp:BLBCPU_438 or ccy:YSS_07690

2. Amp,Sulfite:Acceptor Oxidoreductase (Adenosine-5'-Phosphosulfate-Forming) (rxn11934_c), EC 1.8.99.2
   FADH2 + APS => FAD + AMP + H+ + Sulfite  (cytosol)
   Genes: amt:Amet_3494

3. Sulfite Reductase (Ferredoxin) (rxn32796_c), EC 1.8.7.1
   Sulfite + 6 Reducedferredoxin + 6 H+ <=> H2S + 6 Oxidizedferredoxin + 3 H2O  (cytosol)
   Genes: stq:Spith_1681

4. hydrogen-sulfide:flavocytochrome c oxidoreductase (rxn16341_c), EC 1.8.2.3
   2 Cytochrome c3+ + H2S <=> S + H+ + 2 Cytochrome c2+  (cytosol)
   Genes: hcb:HCBAA847_1727

5. Sulfite oxidase (rxn32966_c), EC 1.8.3.1
   H2O + O2 + Sulfite => H2O2 + Sulfate + H+  (cytosol)
   Genes: pter:C2L65_44215

6. alkanesulfonate, reduced-FMN:oxygen oxidoreductase (rxn07204_c), EC 1.14.14.5
   Alkanesulfonate + O2 + FMNH2 <=> RCHO + H2O + FMN + Sulfite  (cytosol)
   Genes: arh:AHiyo8_35660

7. dimethyl sulfide:menaquinone oxidoreductase (rxn16343_c), EC 1.8.5.3
   Methyl sulfide + H2O + mql7 <=> DMSO + Menaquinol  (cytosol)
   Genes: this:HZT40_13055 or lpil:LIP_0374

8. L-Homocysteine Hydrogen-Sulfide-Lyase (Deaminating; 2-Oxobutanoate-Forming) (rxn00949_c), EC 4.4.1.2
   H2O + Homocysteine => NH3 + H+ + 2-Oxobutyrate + H2S  (cytosol)

Genes: ccq:N149_1633, bcp:BLBCPU_438, ccy:YSS_07690, stq:Spith_1681, pter:C2L65_44215, amt:Amet_3494, arh:AHiyo8_35660, this:HZT40_13055, lpil:LIP_0374, hcb:HCBAA847_1727